AGORA2 Pseudomonas stutzeri ATCC 14405 CCUG 16156: Fatty acid oxidation
Organism: Pseudomonas stutzeri ATCC 14405 CCUG 16156
9 reactions and 8 genes.
Reactions are grouped by the subsystem they have in other AGORA2 strains.

1. acetyl-CoA C-acyltransferase (butanoyl-CoA) (r) (ACACT2r), EC 2.3.1.16
   Acetyl-CoA + Butanoyl-CoA <-> 3-Oxohexanoyl-CoA + CoA  (cytoplasm)
   Genes: PSTZOBELL_RS01230 or PSTZOBELL_RS19505 or PSTZOBELL_RS01335 or PSTZOBELL_RS01335 or PSTZOBELL_RS19505 or PSTZOBELL_RS01230

2. acetyl-CoA C-acyltransferase (hexanoyl-CoA) (r) (ACACT3r), EC 2.3.1.16
   Acetyl-CoA + Hexanoyl-CoA (n-C6:0CoA) <-> 3-Oxooctanoyl-CoA + CoA  (cytoplasm)
   Genes: PSTZOBELL_RS01335 or PSTZOBELL_RS19505 or PSTZOBELL_RS01230

3. acetyl-CoA C-acyltransferase (octanoyl-CoA) (r) (ACACT4r), EC 2.3.1.16
   Acetyl-CoA + Octanoyl-CoA (n-C8:0CoA) <-> 3-Oxodecanoyl-CoA + CoA  (cytoplasm)
   Genes: PSTZOBELL_RS01230 or PSTZOBELL_RS19505 or PSTZOBELL_RS01335

4. acetyl-CoA C-acyltransferase (decanoyl-CoA) (r) (ACACT5r), EC 2.3.1.16
   Acetyl-CoA + Decanoyl-CoA (n-C10:0CoA) <-> 3-Oxododecanoyl-CoA + CoA  (cytoplasm)
   Genes: PSTZOBELL_RS01335 or PSTZOBELL_RS19505 or PSTZOBELL_RS01230

5. acetyl-CoA C-acyltransferase (dodecanoyl-CoA) (r) (ACACT6r), EC 2.3.1.16
   Acetyl-CoA + Dodecanoyl-CoA (n-C12:0CoA) <-> 3-Oxotetradecanoyl-CoA + CoA  (cytoplasm)
   Genes: PSTZOBELL_RS19505 or PSTZOBELL_RS01230 or PSTZOBELL_RS01335

6. acetyl-CoA C-acyltransferase (tetradecanoyl-CoA) (r) (ACACT7r), EC 2.3.1.16
   Acetyl-CoA + Tetradecanoyl-CoA (n-C14:0CoA) <-> 3-oxopalmitoyl-CoA(4-) + CoA  (cytoplasm)
   Genes: PSTZOBELL_RS01230 or PSTZOBELL_RS19505 or PSTZOBELL_RS01335

7. Acetyl Coenzyme A Carboxylase (ACCOAC), EC 6.4.1.2
   Acetyl-CoA + ATP + Bicarbonate -> ADP + H+ + Malonyl-CoA + phosphate  (cytoplasm)
   Genes: PSTZOBELL_RS14915

8. Malonyl Coenzyme A-Acp Transacylase (MCOATA), EC 2.3.1.85
   acyl carrier protein + Malonyl-CoA <-> CoA + Malonyl-[acyl-carrier protein]  (cytoplasm)
   Genes: PSTZOBELL_RS06375 or PSTZOBELL_RS12775

9. Acetyl Coenzyme A Acp Transacylase (ACOATA), EC 2.3.1.38
   acyl carrier protein + Acetyl-CoA <-> Acetyl-ACP + CoA  (cytoplasm)
   Genes: PSTZOBELL_RS12760 and PSTZOBELL_RS01720

Genes: PSTZOBELL_RS01230, PSTZOBELL_RS19505, PSTZOBELL_RS01335, PSTZOBELL_RS14915, PSTZOBELL_RS12760, PSTZOBELL_RS01720, PSTZOBELL_RS06375, PSTZOBELL_RS12775